One subsystem of GCA_900200035.1 (dienerlab/2026_strain_course), a genome-scale metabolic model of an organism or community that the file does not name: 3 reactions and 13 genes.

1. 3-oxoadipate:NAD+ oxidoreductase, EC 1.3.1.32
   H+ + NADH + Maleylacetate → NAD + 3-Oxoadipate  (cytosol)
   Genes: FZTC01000010_1_132 or FZTC01000010_1_88 or FZTC01000012_1_65 or FZTC01000014_1_61 or FZTC01000014_1_76 or FZTC01000015_1_42 or FZTC01000015_1_516 or FZTC01000017_1_115 or FZTC01000019_1_121 or FZTC01000019_1_164 or FZTC01000019_1_171 or FZTC01000019_1_464 or FZTC01000019_1_53

2. 3-oxoadipate:NADP+ oxidoreductase, EC 1.3.1.32
   H+ + NADPH + Maleylacetate → NADP + 3-Oxoadipate  (cytosol)
   Genes: FZTC01000010_1_132 or FZTC01000010_1_88 or FZTC01000012_1_65 or FZTC01000014_1_61 or FZTC01000014_1_76 or FZTC01000015_1_42 or FZTC01000015_1_516 or FZTC01000017_1_115 or FZTC01000019_1_121 or FZTC01000019_1_164 or FZTC01000019_1_171 or FZTC01000019_1_464 or FZTC01000019_1_53

3. maleylacetate reductase, EC 1.3.1.32
   H+ + NADH + 5-Methylmaleylacetate → NAD + 2-Methyl-3-oxoadipate  (cytosol)
   Genes: FZTC01000010_1_132 or FZTC01000010_1_88 or FZTC01000012_1_65 or FZTC01000014_1_61 or FZTC01000014_1_76 or FZTC01000015_1_42 or FZTC01000015_1_516 or FZTC01000017_1_115 or FZTC01000019_1_121 or FZTC01000019_1_164 or FZTC01000019_1_171 or FZTC01000019_1_464 or FZTC01000019_1_53

Subsystem: gamma-hexachlorocyclohexane degradation